Glycolysis/gluconeogenesis in Mycoplasma hyopneumoniae 232
Subsystem of AGORA2 Mycoplasma hyopneumoniae 232, a genome-scale metabolic model of Mycoplasma hyopneumoniae 232, version 2.01. It holds 18 reactions and 20 genes.
Reactions are grouped by the subsystem they have in other AGORA2 strains.

reaction | equation | compartment | EC | gene rule | PMID
Enolase | D-Glycerate 2-phosphate ⇌ H2O + Phosphoenolpyruvate | cytoplasm | 4.2.1.11 | 295358.5.132_3.peg | -
Pyruvate Kinase | ADP + H+ + Phosphoenolpyruvate → ATP + Pyruvate | cytoplasm | 2.7.1.40 | 295358.5.266_36.peg | -
L-Lactate Dehydrogenase | L-lactate + NAD+ ⇌ H+ + NADH + Pyruvate | cytoplasm | 1.1.1.27 | MHP_RS01235 or MHP_RS02410 or WP_044284824.1 or MHP_RS01235 or MHP_RS02410 or WP_044284824.1 | -
pyruvate dehydrogenase (lipoamide) | H+ + lipoamide + Pyruvate → S-Acetyldihydrolipoamide + CO2 | cytoplasm | 1.2.4.1 | - | -
pyruvate dehydrogenase (dihydrolipoamide) reversible | S-Acetyldihydrolipoamide + CoA ⇌ Acetyl-CoA + dihydrolipoamide | cytoplasm | 2.3.1.12 | MHP_RS02585 | -
pyruvate dehydrogenase (dihydrolipoamide dehydrogenase) | dihydrolipoamide + NAD+ → H+ + lipoamide + NADH | cytoplasm | 1.8.1.4 | WP_011206338.1 or MHP_RS02985 or MHP_RS02590 | -
Hexokinase (D-Glucose:ATP) | ATP + D-glucose → ADP + D-Glucose 6-phosphate + H+ | cytoplasm | 2.7.1.1, 2.7.1.2 | WP_011206349.1 | -
alpha-D-Glucose 6-phosphate ketol-isomerase | D-Glucose 6-phosphate ⇌ beta-D-glucose 6-phosphate | cytoplasm | 5.3.1.9 | WP_011206381.1 or MHP_RS02800 | -
beta-D-Glucose 6-phosphate ketol-isomerase | beta-D-glucose 6-phosphate ⇌ D-Fructose 6-phosphate | cytoplasm | 5.3.1.9 | WP_011206381.1 or MHP_RS02800 | -
Phosphofructokinase | ATP + D-Fructose 6-phosphate → ADP + D-Fructose 1,6-bisphosphate + H+ | cytoplasm | 2.7.1.11 | 295358.5.281_22.peg | -
Fructose-Bisphosphate Aldolase | D-Fructose 1,6-bisphosphate ⇌ Dihydroxyacetone phosphate + Glyceraldehyde 3-phosphate | cytoplasm | 4.1.2.13 | 295358.5.14_5.peg | -
Triose-Phosphate Isomerase | Dihydroxyacetone phosphate ⇌ Glyceraldehyde 3-phosphate | cytoplasm | 5.3.1.1 | 295358.5.291_45.peg | -
Glyceraldehyde-3-Phosphate Dehydrogenase | Glyceraldehyde 3-phosphate + NAD+ + phosphate ⇌ 3-Phospho-D-glyceroyl phosphate + H+ + NADH | cytoplasm | 1.2.1.12, 1.2.1.59 | MHP_RS00190 | -
Phosphoglycerate Kinase | 3-Phospho-D-glycerate + ATP ⇌ 3-Phospho-D-glyceroyl phosphate + ADP | cytoplasm | 2.7.2.3 | 295358.5.529_30.peg | -
Glucose-6-Phosphate Isomerase | D-Glucose 6-phosphate ⇌ D-Fructose 6-phosphate | cytoplasm | 5.3.1.9 | 295358.5.591_27.peg | -
ATPD-glucose 6-phosphotransferase | ATP + beta D-glucose → ADP + beta-D-glucose 6-phosphate + H+ | cytoplasm | 2.7.1.1 | WP_011206349.1 | -
Phosphofructokinase | ATP + D-Tagatose 6-phosphate → ADP + H+ + D-Tagatose 1,6-biphosphate | cytoplasm | 2.7.1.11 | MHP_RS01370 | -
Phosphoglycerate Mutase | D-Glycerate 2-phosphate ⇌ 3-Phospho-D-glycerate | cytoplasm | 5.4.2.1, 5.4.2.11, 5.4.2.12 | 295358.5.658_34.peg | -